BiGGr 562_50217: Transport, Inner Membrane (part 2 of 2)
Organism: Escherichia coli (genome 562.50217)
301 reactions and 271 genes.
The model file names no subsystems; reactions are grouped by the subsystem or pathway that their identifiers have in BiGG, VMH, KEGG or MetaCyc, so a group may be only a fragment of its pathway.

159. Na+/myo-inositol symporter (periplasm) (INOSTt4pp)
   myo-inositol [periplasm] + sodium(1+) [periplasm] → myo-inositol [cytosol] + sodium(1+) [cytosol]
   Genes: CPHJICIB_01636

160. L-methionine R-oxide transport via ABC system (periplasm) (METSOX2abcpp)
   ATP(4-) [cytosol] + H2O [cytosol] + L-methionine (R)-S-oxide [periplasm] → ADP(3-) [cytosol] + hydron [cytosol] + L-methionine (R)-S-oxide [cytosol] + phosphate [cytosol]

161. methanesulfonate transport via ABC system (periplasm) (MSO3abcpp)
   ATP(4-) [cytosol] + H2O [cytosol] + methanesulfonate [periplasm] → ADP(3-) [cytosol] + hydron [cytosol] + methanesulfonate [cytosol] + phosphate [cytosol]
   Genes: CPHJICIB_04496 and CPHJICIB_04493 and CPHJICIB_04495

162. maltose transport via ABC system (periplasm) (MALTabcpp), EC 3.6.3.19
   ATP(4-) [cytosol] + H2O [cytosol] + maltose [periplasm] → ADP(3-) [cytosol] + hydron [cytosol] + maltose [cytosol] + phosphate [cytosol]
   Genes: CPHJICIB_01268 and CPHJICIB_01266 and CPHJICIB_01269 and CPHJICIB_01267

163. Mannose-6-phosphate transport via phosphate antiport (periplasm) (MAN6Pt6_2pp)
   alpha-D-mannose 6-phosphate(2-) [periplasm] + 2 phosphate [cytosol] → alpha-D-mannose 6-phosphate(2-) [cytosol] + 2 phosphate [periplasm]
   Genes: CPHJICIB_01650

164. 2-O-alpha-mannosyl-D-glycerate transport via PEP:Pyr PTS (periplasm) (MANGLYCptspp)
   2-(alpha-D-mannosyl)-D-glycerate [periplasm] + phosphonatoenolpyruvate [cytosol] → 2-O-(6-phospho-alpha-D-mannosyl)-D-glycerate [cytosol] + pyruvate [cytosol]
   Genes: CPHJICIB_02915 and CPHJICIB_00177 and CPHJICIB_02914

165. Cobinamide transport via ABC system (uptake, periplasm) (CBIuabcpp), EC 3.6.3.33
   ATP(4-) [cytosol] + cobinamide [periplasm] + H2O [cytosol] → ADP(3-) [cytosol] + cobinamide [cytosol] + hydron [cytosol] + phosphate [cytosol]
   Genes: CPHJICIB_03757 and CPHJICIB_00720 and CPHJICIB_03759

166. mannitol transport via PEP:Pyr PTS (periplasm) (MNLptspp)
   D-mannitol [periplasm] + phosphonatoenolpyruvate [cytosol] → D-mannitol 1-phosphate(2-) [cytosol] + pyruvate [cytosol]
   Genes: (CPHJICIB_02915 and CPHJICIB_01721 and CPHJICIB_02914) or (CPHJICIB_02915 and CPHJICIB_02407 and CPHJICIB_02408 and CPHJICIB_02914) or (CPHJICIB_02915 and CPHJICIB_02641 and CPHJICIB_02643 and CPHJICIB_02642 and CPHJICIB_02914)

167. NMN permease (periplasm) (NMNPtpp)
   NMN(-) [periplasm] → NMN(-) [cytosol]
   Genes: CPHJICIB_00156

168. Pantothenate sodium symporter (periplasm) (PNTOt4pp)
   sodium(1+) [periplasm] + (R)-pantothenate [periplasm] → sodium(1+) [cytosol] + (R)-pantothenate [cytosol]
   Genes: CPHJICIB_02065

169. L-proline transport via ABC system (periplasm) (PROabcpp)
   ATP(4-) [cytosol] + H2O [cytosol] + L-proline [periplasm] → ADP(3-) [cytosol] + hydron [cytosol] + phosphate [cytosol] + L-proline [cytosol]
   Genes: CPHJICIB_02669 and CPHJICIB_02668 and CPHJICIB_02667

170. Na+/Proline-L symporter (periplasm) (PROt4pp)
   sodium(1+) [periplasm] + L-proline [periplasm] → sodium(1+) [cytosol] + L-proline [cytosol]
   Genes: CPHJICIB_04415

171. putrescine transport via ABC system (periplasm) (PTRCabcpp), EC 3.6.3.31
   ATP(4-) [cytosol] + H2O [cytosol] + 1,4-butanediammonium [periplasm] → ADP(3-) [cytosol] + hydron [cytosol] + phosphate [cytosol] + 1,4-butanediammonium [cytosol]
   Genes: (CPHJICIB_04575 and CPHJICIB_04574 and CPHJICIB_04662 and CPHJICIB_04573) or (CPHJICIB_04002 and CPHJICIB_04000 and CPHJICIB_04001 and CPHJICIB_03999) or (CPHJICIB_04310 and CPHJICIB_04309 and CPHJICIB_04311 and CPHJICIB_04312)

172. Adenosylcobalamin transport via ABC system (periplasm) (ADOCBLabcpp)
   cobamamide [periplasm] + ATP(4-) [cytosol] + H2O [cytosol] → cobamamide [cytosol] + ADP(3-) [cytosol] + hydron [cytosol] + phosphate [cytosol]
   Genes: CPHJICIB_03759 and CPHJICIB_00720 and CPHJICIB_03757

173. L-carnitine transport via ABC system (periplasm) (CRNabcpp)
   ATP(4-) [cytosol] + (R)-carnitine [periplasm] + H2O [cytosol] → ADP(3-) [cytosol] + (R)-carnitine [cytosol] + hydron [cytosol] + phosphate [cytosol]
   Genes: CPHJICIB_02667 and CPHJICIB_02669 and CPHJICIB_02668

174. crotonobetaine transport via ABC system (periplasm) (CTBTabcpp)
   ATP(4-) [cytosol] + (E)-4-(trimethylammonio)but-2-enoate [periplasm] + H2O [cytosol] → ADP(3-) [cytosol] + (E)-4-(trimethylammonio)but-2-enoate [cytosol] + hydron [cytosol] + phosphate [cytosol]
   Genes: CPHJICIB_02668 and CPHJICIB_02669 and CPHJICIB_02667

175. D-ribose transport via ABC system (periplasm) (RIBabcpp), EC 3.6.3.17
   ATP(4-) [cytosol] + H2O [cytosol] + D-ribofuranose [periplasm] → ADP(3-) [cytosol] + hydron [cytosol] + phosphate [cytosol] + D-ribofuranose [cytosol]
   Genes: (CPHJICIB_01068 and CPHJICIB_01070 and CPHJICIB_01069 and CPHJICIB_01067) or (CPHJICIB_01563 and CPHJICIB_01562 and CPHJICIB_01564 and CPHJICIB_01565)

176. Glycerol-3-phosphate : phosphate antiporter (periplasm) (GLYC3Pt6pp)
   sn-glycerol 3-phosphate(2-) [periplasm] + phosphate [cytosol] → sn-glycerol 3-phosphate(2-) [cytosol] + phosphate [periplasm]
   Genes: CPHJICIB_03120

177. glycolate transport via sodium symport (periplasm) (GLYCLTt4pp)
   glycolate [periplasm] + sodium(1+) [periplasm] → glycolate [cytosol] + sodium(1+) [cytosol]
   Genes: CPHJICIB_01230

178. glycerol transport via channel (periplasm) (GLYCtpp)
   glycerol [cytosol] ⇌ glycerol [periplasm]
   Genes: CPHJICIB_01381

179. H2O transport via diffusion (periplasm) (H2Otpp)
   H2O [periplasm] ⇌ H2O [cytosol]
   Genes: CPHJICIB_04554

180. L-glutamine transport via ABC system (periplasm) (GLNabcpp), EC 3.6.3.21
   ATP(4-) [cytosol] + L-glutamine [periplasm] + H2O [cytosol] → ADP(3-) [cytosol] + L-glutamine [cytosol] + hydron [cytosol] + phosphate [cytosol]
   Genes: CPHJICIB_00095 and CPHJICIB_00097 and CPHJICIB_00096

181. L-glutamate transport via ABC system (periplasm) (GLUabcpp), EC 3.6.3.21
   ATP(4-) [cytosol] + L-glutamate(1-) [periplasm] + H2O [cytosol] → ADP(3-) [cytosol] + L-glutamate(1-) [cytosol] + hydron [cytosol] + phosphate [cytosol]
   Genes: CPHJICIB_00249 and CPHJICIB_00247 and CPHJICIB_00248 and CPHJICIB_00250

182. L-histidine transport via ABC system (periplasm) (HISabcpp), EC 3.6.3.21
   ATP(4-) [cytosol] + H2O [cytosol] + L-histidine zwitterion [periplasm] → ADP(3-) [cytosol] + hydron [cytosol] + L-histidine zwitterion [cytosol] + phosphate [cytosol]
   Genes: CPHJICIB_03059 and CPHJICIB_03060 and CPHJICIB_03058 and CPHJICIB_03057

183. Na+/glutamate symport (periplasm) (GLUt4pp)
   L-glutamate(1-) [periplasm] + sodium(1+) [periplasm] → L-glutamate(1-) [cytosol] + sodium(1+) [cytosol]
   Genes: CPHJICIB_01665

184. Glyceraldehyde facilitated diffusion (periplasm) (GLYALDtpp)
   D-glyceraldehyde [periplasm] ⇌ D-glyceraldehyde [cytosol]
   Genes: CPHJICIB_01381

185. D-glucose transport via PEP:Pyr PTS (periplasm) (GLCptspp)
   D-glucopyranose [periplasm] + phosphonatoenolpyruvate [cytosol] → D-glucopyranose 6-phosphate(2-) [cytosol] + pyruvate [cytosol]
   Genes: (CPHJICIB_03841 and CPHJICIB_02915 and CPHJICIB_02913 and CPHJICIB_02914) or (CPHJICIB_04334 and CPHJICIB_02914 and CPHJICIB_02915 and CPHJICIB_02913) or (CPHJICIB_03645 and CPHJICIB_02915 and CPHJICIB_03646 and CPHJICIB_03647 and CPHJICIB_02914)

186. Urea transport via facilitate diffusion (periplasm) (UREAtpp)
   carbamimidic acid [periplasm] ⇌ carbamimidic acid [cytosol]
   Genes: CPHJICIB_01381

187. sn-Glycerol 3-phosphate transport via ABC system (periplasm) (GLYC3Pabcpp), EC 3.6.3.20
   ATP(4-) [cytosol] + sn-glycerol 3-phosphate(2-) [periplasm] + H2O [cytosol] → ADP(3-) [cytosol] + sn-glycerol 3-phosphate(2-) [cytosol] + hydron [cytosol] + phosphate [cytosol]
   Genes: CPHJICIB_01887 and CPHJICIB_01888 and CPHJICIB_01886 and CPHJICIB_01889

188. D-galactose transport via ABC system (periplasm) (GALabcpp), EC 3.6.3.17
   ATP(4-) [cytosol] + alpha-D-galactose [periplasm] + H2O [cytosol] → ADP(3-) [cytosol] + alpha-D-galactose [cytosol] + hydron [cytosol] + phosphate [cytosol]
   Genes: (CPHJICIB_03205 and CPHJICIB_03204 and CPHJICIB_03203) or (CPHJICIB_01070 and CPHJICIB_01068 and CPHJICIB_01069 and CPHJICIB_01067)

189. arsenite efflux via ATP hydrolysis (periplasm) (ASO3t8pp), EC 3.6.3.16
   arsenite(3-) [cytosol] + ATP(4-) [cytosol] + H2O [cytosol] → ADP(3-) [cytosol] + arsenite(3-) [periplasm] + hydron [cytosol] + phosphate [cytosol]
   Genes: CPHJICIB_01828

190. cellobiose transport via PEP:Pyr PTS (CELBpts)
   cellobiose [extracellular space] + phosphonatoenolpyruvate [cytosol] → 6-phosphonato-beta-D-glucosyl-(1->4)-D-glucose(2-) [cytosol] + pyruvate [cytosol]
   Genes: (CPHJICIB_02630 and CPHJICIB_02914 and CPHJICIB_02915) or (CPHJICIB_02914 and CPHJICIB_03728 and CPHJICIB_03729 and CPHJICIB_03730 and CPHJICIB_02915)

191. D-mannose transport via PEP:Pyr PTS (periplasm) (MANptspp)
   D-mannopyranose [periplasm] + phosphonatoenolpyruvate [cytosol] → alpha-D-mannose 6-phosphate(2-) [cytosol] + pyruvate [cytosol]
   Genes: CPHJICIB_03645 and CPHJICIB_03646 and CPHJICIB_03647 and CPHJICIB_02914 and CPHJICIB_02915

192. maltose transport via PEP:Pyr PTS (periplasm) (MALTptspp)
   maltose [periplasm] + phosphonatoenolpyruvate [cytosol] → alpha-maltose 6'-phosphate(2-) [cytosol] + pyruvate [cytosol]
   Genes: CPHJICIB_03841 and CPHJICIB_02913 and CPHJICIB_02915 and CPHJICIB_02914

193. D-cysteine uptake via ABC system (periplasm) (CYSDabcpp)
   ATP(4-) [cytosol] + D-cysteine zwitterion [periplasm] + H2O [cytosol] → ADP(3-) [cytosol] + D-cysteine zwitterion [cytosol] + hydron [cytosol] + phosphate [cytosol]

194. D-glucose transport via ABC system (periplasm) (GLCabcpp), EC 3.6.3.17
   ATP(4-) [cytosol] + D-glucopyranose [periplasm] + H2O [cytosol] → ADP(3-) [cytosol] + D-glucopyranose [cytosol] + hydron [cytosol] + phosphate [cytosol]
   Genes: CPHJICIB_03204 and CPHJICIB_03205 and CPHJICIB_03203

195. O-Acetyl-L-serine export via facilitated transport (ACSERtpp)
   O-acetyl-L-serine [cytosol] → O-acetyl-L-serine [periplasm]
   Genes: CPHJICIB_02742 or CPHJICIB_03894

196. sn-glycerol-3-phosphoglycerol transport via ABC system (periplasm) (G3PGabcpp)
   ATP(4-) [cytosol] + sn-glycero-3-phosphoglycerol(1-) [periplasm] + H2O [cytosol] → ADP(3-) [cytosol] + sn-glycero-3-phosphoglycerol(1-) [cytosol] + hydron [cytosol] + phosphate [cytosol]
   Genes: CPHJICIB_01889 and CPHJICIB_01888 and CPHJICIB_01886 and CPHJICIB_01887

197. sn-glycerol-3-phosphoethanolamine transport via ABC system (periplasm) (G3PIabcpp)
   ATP(4-) [cytosol] + 1-(sn-glycero-3-O-phosphonato)-1D-myo-inositol [periplasm] + H2O [cytosol] → ADP(3-) [cytosol] + 1-(sn-glycero-3-O-phosphonato)-1D-myo-inositol [cytosol] + hydron [cytosol] + phosphate [cytosol]
   Genes: CPHJICIB_01889 and CPHJICIB_01888 and CPHJICIB_01886 and CPHJICIB_01887

198. sn-glycerol-3-phosphoserine transport via ABC system (periplasm) (G3PSabcpp)
   ATP(4-) [cytosol] + sn-glycero-3-phosphoserine(1-) [periplasm] + H2O [cytosol] → ADP(3-) [cytosol] + sn-glycero-3-phosphoserine(1-) [cytosol] + hydron [cytosol] + phosphate [cytosol]
   Genes: CPHJICIB_01889 and CPHJICIB_01888 and CPHJICIB_01886 and CPHJICIB_01887

199. phosphatidate transport via ABC system (n-C16:0, periplasm) (PA160abcpp)
   ATP(4-) [cytosol] + H2O [cytosol] + 1,2-dihexadecanoyl-sn-glycerol-3-phosphate(2-) [cytosol] → ADP(3-) [cytosol] + hydron [cytosol] + 1,2-dihexadecanoyl-sn-glycerol-3-phosphate(2-) [periplasm] + phosphate [cytosol]
   Genes: CPHJICIB_04515

200. D-alanyl-D-alanine (DalaDala) transport via ABC system (periplasm) (ALAALAabcpp)
   D-alanyl-D-alanine zwitterion [periplasm] + ATP(4-) [cytosol] + H2O [cytosol] → ADP(3-) [cytosol] + D-alanyl-D-alanine zwitterion [cytosol] + hydron [cytosol] + phosphate [cytosol]
   Genes: (CPHJICIB_01780 and CPHJICIB_01782 and CPHJICIB_01781 and CPHJICIB_01784 and CPHJICIB_01783) or (CPHJICIB_03947 and CPHJICIB_03948 and CPHJICIB_03951 and CPHJICIB_03949 and CPHJICIB_03950)

201. sn-glycerol-3-phosphoethanolamine transport via ABC system (periplasm) (G3PEabcpp)
   ATP(4-) [cytosol] + glycerophosphatidylethanolamine [periplasm] + H2O [cytosol] → ADP(3-) [cytosol] + glycerophosphatidylethanolamine [cytosol] + hydron [cytosol] + phosphate [cytosol]
   Genes: CPHJICIB_01889 and CPHJICIB_01888 and CPHJICIB_01886 and CPHJICIB_01887

202. sn-glycerol-3-phosphocholine transport via ABC system (periplasm) (G3PCabcpp)
   ATP(4-) [cytosol] + choline alfoscerate [periplasm] + H2O [cytosol] → ADP(3-) [cytosol] + choline alfoscerate [cytosol] + hydron [cytosol] + phosphate [cytosol]
   Genes: CPHJICIB_01889 and CPHJICIB_01888 and CPHJICIB_01886 and CPHJICIB_01887

203. 1,2 diacylglycerol transport via flipping (periplasm to cytoplasm, n-C14:1) (12DGR141tipp)
   1,2-di-(7Z-tetradecenoyl)-sn-glycerol [periplasm] → 1,2-di-(7Z-tetradecenoyl)-sn-glycerol [cytosol]

204. L-Prolinylglycine (Pro-Gly) transport via ABC system (periplasm) (PROGLYabcpp)
   ATP(4-) [cytosol] + H2O [cytosol] + L-prolinylglycine zwitterion [periplasm] → ADP(3-) [cytosol] + hydron [cytosol] + phosphate [cytosol] + L-prolinylglycine zwitterion [cytosol]
   Genes: CPHJICIB_01780 and CPHJICIB_01782 and CPHJICIB_01784 and CPHJICIB_01783 and CPHJICIB_01781

205. Fructose transport via PEP:Pyr PTS (f6p generating) (periplasm) (FRUpts2pp)
   beta-D-fructofuranose [periplasm] + phosphonatoenolpyruvate [cytosol] → beta-D-fructofuranose 6-phosphate(2-) [cytosol] + pyruvate [cytosol]
   Genes: CPHJICIB_03646 and CPHJICIB_03647 and CPHJICIB_02914 and CPHJICIB_03645 and CPHJICIB_02915

206. Glucose-6-phosphate transport via phosphate antiport (periplasm) (G6Pt6_2pp)
   D-glucopyranose 6-phosphate(2-) [periplasm] + 2 phosphate [cytosol] → D-glucopyranose 6-phosphate(2-) [cytosol] + 2 phosphate [periplasm]
   Genes: CPHJICIB_01650

207. (S)-Propane-1,2-diol facilitated transport (periplasm) (12PPDStpp)
   (S)-propane-1,2-diol [periplasm] ⇌ (S)-propane-1,2-diol [cytosol]

208. D-glucosamine transport via PEP:Pyr PTS (periplasm) (GAMptspp)
   2-ammonio-2-deoxy-D-glucopyranose [periplasm] + phosphonatoenolpyruvate [cytosol] → alpha-D-glucosamine 6-phosphate(1-) [cytosol] + pyruvate [cytosol]
   Genes: CPHJICIB_02915 and CPHJICIB_02914 and CPHJICIB_03645 and CPHJICIB_03647 and CPHJICIB_03646

209. (R)-Propane-1,2-diol facilitated transport (periplasm) (12PPDRtpp)
   (R)-propane-1,2-diol [periplasm] ⇌ (R)-propane-1,2-diol [cytosol]

210. KDO(2)-lipid IV A transport via ABC system (periplasm) (K2L4Aabcpp)
   ATP(4-) [cytosol] + H2O [cytosol] + (KDO)2-lipid IVA(6-) [cytosol] → ADP(3-) [cytosol] + hydron [cytosol] + (KDO)2-lipid IVA(6-) [periplasm] + phosphate [cytosol]
   Genes: CPHJICIB_04515

211. Fructose-6-phosphate transport via phosphate antiport (periplasm) (F6Pt6_2pp)
   beta-D-fructofuranose 6-phosphate(2-) [periplasm] + 2 phosphate [cytosol] → beta-D-fructofuranose 6-phosphate(2-) [cytosol] + 2 phosphate [periplasm]
   Genes: CPHJICIB_01650

212. propanal transport via channel (periplasm) (PPALtpp)
   propanal [cytosol] ⇌ propanal [periplasm]

213. D-Glucosamine 6-phosphate transport via phosphate antiport (periplasm) (GAM6Pt6_2pp)
   alpha-D-glucosamine 6-phosphate(1-) [periplasm] + 2 phosphate [cytosol] → alpha-D-glucosamine 6-phosphate(1-) [cytosol] + 2 phosphate [periplasm]
   Genes: CPHJICIB_01650

214. phosphatidylethanolamine transport via ABC system (n-C16:0, periplasm) (PE160abcpp)
   ATP(4-) [cytosol] + H2O [cytosol] + 1,2-dihexadecanoyl-sn-glycero-3-phosphoethanolamine zwitterion [cytosol] → ADP(3-) [cytosol] + hydron [cytosol] + 1,2-dihexadecanoyl-sn-glycero-3-phosphoethanolamine zwitterion [periplasm] + phosphate [cytosol]
   Genes: CPHJICIB_04515

215. 1,2 diacylglycerol transport via flipping (periplasm to cytoplasm, n-C14:0) (12DGR140tipp)
   1,2 ditetradecanoylglycerol [periplasm] → 1,2 ditetradecanoylglycerol [cytosol]

216. 1,2 diacylglycerol transport via flipping (periplasm to cytoplasm, n-C16:0) (12DGR160tipp)
   1,2-dipalmitoyl-sn-glycerol [periplasm] → 1,2-dipalmitoyl-sn-glycerol [cytosol]

217. 1,2 diacylglycerol transport via flipping (periplasm to cytoplasm, n-C18:0) (12DGR180tipp)
   1,2-dioctadecanoyl-sn-glycerol [periplasm] → 1,2-dioctadecanoyl-sn-glycerol [cytosol]

218. phosphatidate transport via ABC system (n-C14:0, periplasm) (PA140abcpp)
   ATP(4-) [cytosol] + H2O [cytosol] + 1,2-dimyrsitoylphosphatidate(2-) [cytosol] → ADP(3-) [cytosol] + hydron [cytosol] + 1,2-dimyrsitoylphosphatidate(2-) [periplasm] + phosphate [cytosol]
   Genes: CPHJICIB_04515

219. 1,2 diacylglycerol transport via flipping (periplasm to cytoplasm, n-C12:0) (12DGR120tipp)
   1,2-dilauroyl-sn-glycerol [periplasm] → 1,2-dilauroyl-sn-glycerol [cytosol]

220. 2-Acyl-sn-glycero-3-phosphoethanolamine (n-C14:0) transporter via facilitated diffusion (periplasm) (2AGPE140tipp)
   PE(0:0/14:0) [periplasm] → PE(0:0/14:0) [cytosol]
   Genes: CPHJICIB_02491

221. 2-Acyl-sn-glycero-3-phosphoethanolamine (n-C16:0) transporter via facilitated diffusion (periplasm) (2AGPE160tipp)
   2-hexadecanoyl-sn-glycero-3-phosphoethanolamine zwitterion [periplasm] → 2-hexadecanoyl-sn-glycero-3-phosphoethanolamine zwitterion [cytosol]
   Genes: CPHJICIB_02491

222. 2-Acyl-sn-glycero-3-phosphoethanolamine (n-C18:0) transporter via facilitated diffusion (periplasm) (2AGPE180tipp)
   2-octadecanoyl-sn-glycero-3-phosphoethanolamine [periplasm] → 2-octadecanoyl-sn-glycero-3-phosphoethanolamine [cytosol]
   Genes: CPHJICIB_02491

223. phosphatidylethanolamine transport via ABC system (n-C18:0, periplasm) (PE180abcpp)
   ATP(4-) [cytosol] + H2O [cytosol] + 1,2-distearoylphosphatidylethanolamine zwitterion [cytosol] → ADP(3-) [cytosol] + hydron [cytosol] + 1,2-distearoylphosphatidylethanolamine zwitterion [periplasm] + phosphate [cytosol]
   Genes: CPHJICIB_04515

224. L-Cysteinylglycine (Cys-Gly) transport via ABC system (periplasm) (CGLYabcpp)
   ATP(4-) [cytosol] + L-cysteinylglycine zwitterion [periplasm] + H2O [cytosol] → ADP(3-) [cytosol] + L-cysteinylglycine zwitterion [cytosol] + hydron [cytosol] + phosphate [cytosol]
   Genes: CPHJICIB_01780 and CPHJICIB_01782 and CPHJICIB_01781 and CPHJICIB_01784 and CPHJICIB_01783

225. 1,2 diacylglycerol transport via flipping (periplasm to cytoplasm, n-C16:1) (12DGR161tipp)
   1,2-di-palmitoleoyl-2-sn-glycerol [periplasm] → 1,2-di-palmitoleoyl-2-sn-glycerol [cytosol]

226. 1,2 diacylglycerol transport via flipping (periplasm to cytoplasm, n-C18:1) (12DGR181tipp)
   1,2-di-[(11Z)-octadecenoyl]glycerol [periplasm] → 1,2-di-[(11Z)-octadecenoyl]glycerol [cytosol]

227. Na+/Propionate symporter (periplasm) (PPAt4pp)
   sodium(1+) [periplasm] + propionate [periplasm] → sodium(1+) [cytosol] + propionate [cytosol]
   Genes: CPHJICIB_04415

228. D-xylonate reversible tranposrt (periplasm) (DXYLONtpp)
   D-xylonate [periplasm] ⇌ D-xylonate [cytosol]

229. 2-Deoxy-D-glucose transport via PEP:Pyr PTS (periplasm) (2DGLCptspp)
   2-deoxy-D-glucopyranose [periplasm] + phosphonatoenolpyruvate [cytosol] → 2-deoxy-D-glucopyranose 6-phosphate(2-) [cytosol] + pyruvate [cytosol]
   Genes: CPHJICIB_02915 and CPHJICIB_03647 and CPHJICIB_03645 and CPHJICIB_02914 and CPHJICIB_03646

230. arbutin transport via PEP:Pyr PTS (periplasm) (ARBTptspp)
   hydroquinone O-beta-D-glucopyranoside [periplasm] + phosphonatoenolpyruvate [cytosol] → arbutin 6-phosphate(2-) [cytosol] + pyruvate [cytosol]
   Genes: (CPHJICIB_01595 and CPHJICIB_02914 and CPHJICIB_02915) or (CPHJICIB_02630 and CPHJICIB_02914 and CPHJICIB_02915)

231. pyridoxal import (PYDXtpp)
   pyridoxal [periplasm] → pyridoxal [cytosol]

232. Na+/ 2,3-Dioxo-L-gulonate symport (periplasm) (23DOGULNt4pp)
   2,3-diketogulonate [periplasm] + sodium(1+) [periplasm] → 2,3-diketogulonate [cytosol] + sodium(1+) [cytosol]
   Genes: CPHJICIB_01746 and CPHJICIB_01744 and CPHJICIB_01745

233. pyridoxine import (PYDXNtpp)
   pyridoxine [periplasm] → pyridoxine [cytosol]

234. pyridoxamine import (PYDAMtpp)
   pyridoxaminium(1+) [periplasm] → pyridoxaminium(1+) [cytosol]

235. chitobiose transport via PEP:Pyr PTS (periplasm) (CHTBSptspp)
   N,N'-diacetylchitobiose [periplasm] + phosphonatoenolpyruvate [cytosol] → diacetylchitobiose-6'-phosphate(2-) [cytosol] + pyruvate [cytosol]
   Genes: CPHJICIB_03728 and CPHJICIB_03729 and CPHJICIB_03730 and CPHJICIB_02915 and CPHJICIB_02914

236. F- efflux transport (Ftpp)
   fluoride [cytosol] → fluoride [periplasm]
   Genes: CPHJICIB_00277

237. 2,3-dihydroxypropane 1-sulfonate transporter (DHPStr)
   3-sulfopropanediol(1-) [cytosol] → 3-sulfopropanediol(1-) [periplasm]
   Genes: CPHJICIB_01436

238. sulfoquinovose transporter (SQtr)
   6-sulfo-alpha-D-quinovose(1-) [periplasm] → 6-sulfo-alpha-D-quinovose(1-) [cytosol]
   Genes: CPHJICIB_01437

239. Quinate transport (periplasm) (QUIN2tpp)
   (-)-quinic acid [periplasm] ⇌ (-)-quinic acid [cytosol]

240. sn-Glycerol 2-phosphate transport via ABC system (periplasm) (GLYC2Pabcpp)
   ATP(4-) [cytosol] + glycerol 2-phosphate(2-) [periplasm] + H2O [cytosol] → ADP(3-) [cytosol] + glycerol 2-phosphate(2-) [cytosol] + hydron [cytosol] + phosphate [cytosol]
   Genes: CPHJICIB_01889 and CPHJICIB_01886 and CPHJICIB_01888 and CPHJICIB_01887

241. cystine efflux transport (CYSItpp)
   L-cystine [cytosol] → L-cystine [periplasm]
   Genes: CPHJICIB_01361

242. pseudouridine transport via permease (PSURItpp)
   pseudouridine [periplasm] → pseudouridine [cytosol]
   Genes: CPHJICIB_03189

243. Methane Transport(periplasm) (CH4t2pp)
   methane [cytosol] → methane [periplasm]

244. copper transport out via permease (no H+) (CUt2pp)
   copper(1+) [cytosol] → copper(1+) [periplasm]
   Genes: CPHJICIB_02031 or CPHJICIB_00429 or CPHJICIB_04117 or CPHJICIB_00327 or CPHJICIB_01140 or CPHJICIB_02421 or CPHJICIB_00098

245. CO2 transporter via diffusion (periplasm) (CO2tpp)
   CO2 [periplasm] ⇌ CO2 [cytosol]
   Genes: none (spontaneous)

246. acetaldehyde reversible transport (periplasm) (ACALDtpp)
   acetaldehyde [periplasm] ⇌ acetaldehyde [cytosol]
   Genes: none (spontaneous)

247. formaldehyde transport via diffusion (periplasm) (FALDtpp)
   formaldehyde [periplasm] ⇌ formaldehyde [cytosol]
   Genes: none (spontaneous)

248. h2s transport (periplasm) (H2St1pp)
   hydrogen sulfide [cytosol] → hydrogen sulfide [periplasm]
   Genes: none (spontaneous)

249. hydrogen transport diffusion (periplasm) (H2tpp)
   dihydrogen [periplasm] ⇌ dihydrogen [cytosol]
   Genes: none (spontaneous)

250. Methanol reversible transport via diffusion (periplasm) (MEOHtrpp)
   methanol [periplasm] ⇌ methanol [cytosol]
   Genes: none (spontaneous)

251. ethanol reversible transport via diffusion (periplasm) (ETOHtrpp)
   ethanol [periplasm] ⇌ ethanol [cytosol]
   Genes: none (spontaneous)

252. Dimethyl sulfoxide transport via diffusion (periplasm) (DMSOtpp)
   dimethyl sulfoxide [periplasm] ⇌ dimethyl sulfoxide [cytosol]
   Genes: none (spontaneous)

253. D-allose transport via ABC system (periplasm) (ALLabcpp)
   aldehydo-D-allose [periplasm] + ATP(4-) [cytosol] + H2O [cytosol] → ADP(3-) [cytosol] + aldehydo-D-allose [cytosol] + hydron [cytosol] + phosphate [cytosol]
   Genes: GAP

254. Galactitol transport via PEP:Pyr PTS (periplasm) (GALTptspp)
   galactitol [periplasm] + phosphonatoenolpyruvate [cytosol] → galactitol 1-phosphate(2-) [cytosol] + pyruvate [cytosol]
   Genes: GAP

255. methylpshophonic acid abc transporter (MEPNabcpp)
   ATP(4-) [cytosol] + H2O [cytosol] + methylphosphonate(1-) [periplasm] → ADP(3-) [cytosol] + hydron [cytosol] + methylphosphonate(1-) [cytosol] + phosphate [cytosol]
   Genes: GAP

256. L-valine transport via ABC system (periplasm) (VALabcpp)
   ATP(4-) [cytosol] + H2O [cytosol] + L-valine zwitterion [periplasm] → ADP(3-) [cytosol] + hydron [cytosol] + phosphate [cytosol] + L-valine zwitterion [cytosol]
   Genes: CPHJICIB_01882 and CPHJICIB_01883 and CPHJICIB_01877 and CPHJICIB_01884 and CPHJICIB_01885

257. L-valine transport out via proton antiport (periplasm) (VALt3pp)
   hydron [periplasm] + L-valine zwitterion [cytosol] → hydron [cytosol] + L-valine zwitterion [periplasm]
   Genes: (CPHJICIB_02664 and CPHJICIB_02665) or CPHJICIB_01159

258. L-valine reversible transport via proton symport (periplasm) (VALt2rpp)
   hydron [periplasm] + L-valine zwitterion [periplasm] → hydron [cytosol] + L-valine zwitterion [cytosol]
   Genes: CPHJICIB_00497

259. L-alanine transport via ABC system (periplasm) (ALAabcpp)
   L-alanine [periplasm] + ATP(4-) [cytosol] + H2O [cytosol] → ADP(3-) [cytosol] + L-alanine [cytosol] + hydron [cytosol] + phosphate [cytosol]
   Genes: CPHJICIB_01885 and CPHJICIB_01883 and CPHJICIB_01884 and CPHJICIB_01877 and CPHJICIB_01882

260. L-alanine export via facilited diffusion (ALAtpp)
   L-alanine [cytosol] → L-alanine [periplasm]
   Genes: CPHJICIB_02676

261. L-alanine transport in via sodium symport (periplasm) (ALAt4pp)
   L-alanine [periplasm] + sodium(1+) [periplasm] → L-alanine [cytosol] + sodium(1+) [cytosol]
   Genes: CPHJICIB_00867

262. L-alanine transport in via proton symport (periplasm) (ALAt2pp)
   L-alanine [periplasm] + hydron [periplasm] → L-alanine [cytosol] + hydron [cytosol]
   Genes: CPHJICIB_01085 or CPHJICIB_01170

263. L-cysteine uptake via ABC system (periplasm) (CYSabcpp), EC 3.6.3.21
   ATP(4-) [cytosol] + L-cysteine zwitterion [periplasm] + H2O [cytosol] → ADP(3-) [cytosol] + L-cysteine zwitterion [cytosol] + hydron [cytosol] + phosphate [cytosol]
   Genes: CPHJICIB_03531 and CPHJICIB_03529 and CPHJICIB_03532

264. L-cysteine export via ABC system (cytoplasm to periplasm) (CYSabc2pp), EC 3.6.3.21
   ATP(4-) [cytosol] + L-cysteine zwitterion [cytosol] + H2O [cytosol] → ADP(3-) [cytosol] + L-cysteine zwitterion [periplasm] + hydron [cytosol] + phosphate [cytosol]
   Genes: CPHJICIB_04542 and CPHJICIB_04543

265. L-cysteine export via facilitated transport (CYStpp)
   L-cysteine zwitterion [cytosol] → L-cysteine zwitterion [periplasm]
   Genes: CPHJICIB_02742 or CPHJICIB_03894

266. L-leucine transport via ABC system (periplasm) (LEUabcpp)
   ATP(4-) [cytosol] + H2O [cytosol] + L-leucine zwitterion [periplasm] → ADP(3-) [cytosol] + hydron [cytosol] + L-leucine zwitterion [cytosol] + phosphate [cytosol]
   Genes: (CPHJICIB_01884 and CPHJICIB_01877 and CPHJICIB_01882 and CPHJICIB_01885 and CPHJICIB_01883) or (CPHJICIB_01881 and CPHJICIB_01883 and CPHJICIB_01884 and CPHJICIB_01882 and CPHJICIB_01885)

267. L-leucine transport out via proton antiport (periplasm) (LEUt3pp)
   hydron [periplasm] + L-leucine zwitterion [cytosol] → hydron [cytosol] + L-leucine zwitterion [periplasm]
   Genes: CPHJICIB_03667 or CPHJICIB_01159

268. L-leucine reversible transport via proton symport (periplasm) (LEUt2rpp)
   hydron [periplasm] + L-leucine zwitterion [periplasm] → hydron [cytosol] + L-leucine zwitterion [cytosol]
   Genes: CPHJICIB_00497

269. L-methionine transport via ABC system (periplasm) (METabcpp)
   ATP(4-) [cytosol] + H2O [cytosol] + L-methionine [periplasm] → ADP(3-) [cytosol] + hydron [cytosol] + L-methionine [cytosol] + phosphate [cytosol]
   Genes: CPHJICIB_00679 and CPHJICIB_00680 and CPHJICIB_00678

270. L-methionine tranport out via proton antiport (periplasm) (METt3pp)
   hydron [periplasm] + L-methionine [cytosol] → hydron [cytosol] + L-methionine [periplasm]
   Genes: CPHJICIB_03667 or CPHJICIB_01159

271. L-serine via sodium symport (periplasm) (SERt4pp)
   sodium(1+) [periplasm] + L-serine [periplasm] → sodium(1+) [cytosol] + L-serine [cytosol]
   Genes: CPHJICIB_02234

272. L-serine export via facilitated transport (SERtpp)
   L-serine [cytosol] → L-serine [periplasm]
   Genes: CPHJICIB_03894

273. L-serine reversible transport via proton symport (periplasm) (SERt2rpp)
   hydron [periplasm] + L-serine [periplasm] → hydron [cytosol] + L-serine [cytosol]
   Genes: CPHJICIB_02537 or CPHJICIB_02205

274. L-isoleucine transport via ABC system (periplasm) (ILEabcpp)
   ATP(4-) [cytosol] + H2O [cytosol] + L-isoleucine zwitterion [periplasm] → ADP(3-) [cytosol] + hydron [cytosol] + L-isoleucine zwitterion [cytosol] + phosphate [cytosol]
   Genes: CPHJICIB_01883 and CPHJICIB_01884 and CPHJICIB_01877 and CPHJICIB_01882 and CPHJICIB_01885

275. L-isoleucine transport out via proton antiport (periplasm) (ILEt3pp)
   hydron [periplasm] + L-isoleucine zwitterion [cytosol] → hydron [cytosol] + L-isoleucine zwitterion [periplasm]
   Genes: CPHJICIB_01159

276. L-isoleucine reversible transport via proton symport (periplasm) (ILEt2rpp)
   hydron [periplasm] + L-isoleucine zwitterion [periplasm] → hydron [cytosol] + L-isoleucine zwitterion [cytosol]
   Genes: CPHJICIB_00497

277. spermidine transport via ABC system (periplasm) (SPMDabcpp), EC 3.6.3.31
   ATP(4-) [cytosol] + H2O [cytosol] + spermidine(3+) [periplasm] → ADP(3-) [cytosol] + hydron [cytosol] + phosphate [cytosol] + spermidine(3+) [cytosol]
   Genes: (CPHJICIB_04312 and CPHJICIB_04310 and CPHJICIB_04311 and CPHJICIB_04309) or (CPHJICIB_03999 and CPHJICIB_04000 and CPHJICIB_04001 and CPHJICIB_04002)

278. spermidine transport out via proton antiport (periplasm) (SPMDt3pp)
   hydron [periplasm] + spermidine(3+) [cytosol] → hydron [cytosol] + spermidine(3+) [periplasm]
   Genes: CPHJICIB_03862 and CPHJICIB_03863

279. Reduced glutathione via ABC system (periplasm) (GTHRDabcpp)
   ATP(4-) [cytosol] + glutathionate(1-) [periplasm] + H2O [cytosol] → ADP(3-) [cytosol] + glutathionate(1-) [cytosol] + hydron [cytosol] + phosphate [cytosol]
   Genes: CPHJICIB_00074 and CPHJICIB_00075 and CPHJICIB_00076 and CPHJICIB_00073

280. glutathione export via ABC system (cytoplasm to periplasm) (GTHRDabc2pp)
   ATP(4-) [cytosol] + glutathionate(1-) [cytosol] + H2O [cytosol] → ADP(3-) [cytosol] + glutathionate(1-) [periplasm] + hydron [cytosol] + phosphate [cytosol]
   Genes: CPHJICIB_04543 and CPHJICIB_04542

281. glycine transport in via sodium symport (periplasm) (GLYt4pp)
   glycine [periplasm] + sodium(1+) [periplasm] → glycine [cytosol] + sodium(1+) [cytosol]
   Genes: CPHJICIB_00867

282. glycine transport via facillitated diffusion (GLYtpp)
   glycine [cytosol] ⇌ glycine [periplasm]
   Genes: CPHJICIB_01381

283. glycine transport in via proton symport (periplasm) (GLYt2pp)
   glycine [periplasm] + hydron [periplasm] → glycine [cytosol] + hydron [cytosol]
   Genes: CPHJICIB_03664 or CPHJICIB_01085

284. beta-alanine transport in via proton symport (periplasm) (BALAt2pp)
   beta-alanine [periplasm] + hydron [periplasm] → beta-alanine [cytosol] + hydron [cytosol]
   Genes: CPHJICIB_01085

285. D-alanine transport in via proton symport (periplasm) (DALAt2pp)
   D-alanine [periplasm] + hydron [periplasm] → D-alanine [cytosol] + hydron [cytosol]
   Genes: CPHJICIB_01085

286. L-galactonate transport via proton symport (periplasm) (GALCTNLt2pp)
   L-galactonate [periplasm] + hydron [periplasm] → L-galactonate [cytosol] + hydron [cytosol]
   Genes: CPHJICIB_00945

287. thymine transport out via proton antiport (periplasm) (THYMt3pp)
   hydron [periplasm] + thymine [cytosol] → hydron [cytosol] + thymine [periplasm]

288. ethanolamine transport in via proton symport (ETHAt2pp)
   ethanolaminium(1+) [periplasm] + hydron [periplasm] → ethanolaminium(1+) [cytosol] + hydron [cytosol]

289. L-alanyl-L-glutamate transport in via proton symport (periplasm) (LALALGLUtpp)
   L-alanyl-L-glutamate(1-) [periplasm] + hydron [periplasm] → L-alanyl-L-glutamate(1-) [cytosol] + hydron [cytosol]
   Genes: CPHJICIB_03827 or CPHJICIB_01835 or CPHJICIB_01170 or CPHJICIB_00199

290. L-alanyl-D-glutamate transport in via proton symport (periplasm) (LALADGLUtpp)
   L-alanyl-D-glutamate(1-) [periplasm] + hydron [periplasm] → L-alanyl-D-glutamate(1-) [cytosol] + hydron [cytosol]
   Genes: CPHJICIB_00199 or CPHJICIB_03827 or CPHJICIB_01835 or CPHJICIB_01170

291. Biotin transport via proton symport (periplasm) (BTNt2ipp)
   biotinate [periplasm] + hydron [periplasm] → biotinate [cytosol] + hydron [cytosol]

292. D-tartrate transport via proton symport (3 H) (periplasm) (TARTt2_3pp)
   3 hydron [periplasm] + D-tartrate(2-) [periplasm] → 3 hydron [cytosol] + D-tartrate(2-) [cytosol]
   Genes: CPHJICIB_01178

293. quorum signal AI-2 exporter (AI2tpp)
   (2R,4S)-2-methyltetrahydrofuran-2,3,3,4-tetrol [cytosol] → (2R,4S)-2-methyltetrahydrofuran-2,3,3,4-tetrol [periplasm]
   Genes: CPHJICIB_03861

294. autoinducer-2 ABC transporter (AI2abcpp)
   ATP(4-) [cytosol] + H2O [cytosol] + (2R,4S)-2-methyltetrahydrofuran-2,3,3,4-tetrol [periplasm] → ADP(3-) [cytosol] + hydron [cytosol] + (2R,4S)-2-methyltetrahydrofuran-2,3,3,4-tetrol [cytosol] + phosphate [cytosol]
   Genes: CPHJICIB_03917 and CPHJICIB_03920 and CPHJICIB_03918 and CPHJICIB_03919

295. cholate transport via proton antiport (CHOLATEtpp)
   Cholate c [cytosol] + hydron [periplasm] → Cholate c [periplasm] + hydron [cytosol]
   Genes: CPHJICIB_00965

296. 4-hydroxybenzoate transport out via antiporter (4HBZt3pp)
   4-hydroxybenzoate [cytosol] + hydron [periplasm] → 4-hydroxybenzoate [periplasm] + hydron [cytosol]
   Genes: CPHJICIB_02081 and CPHJICIB_02080

297. uric acid transporter (URATEtpp)
   hydron [periplasm] + 7H-purine-2,6,8-triol [periplasm] → hydron [cytosol] + 7H-purine-2,6,8-triol [cytosol]
   Genes: CPHJICIB_02453

298. uridine transport in via proton symport (periplasm) (URIt2pp)
   hydron [periplasm] + uridine [periplasm] → hydron [cytosol] + uridine [cytosol]
   Genes: GAP

299. S-methylmethionine permease (periplasm) (MMETt2pp)
   hydron [periplasm] + S-methyl-L-methionine [periplasm] → hydron [cytosol] + S-methyl-L-methionine [cytosol]
   Genes: GAP

300. Fructoselysine transport via proton symport (periplasm) (FRULYSt2pp)
   fructosyllysine(1+) [periplasm] + hydron [periplasm] → fructosyllysine(1+) [cytosol] + hydron [cytosol]
   Genes: GAP

301. psicoselysine transport via proton symport (periplasm) (PSCLYSt2pp)
   hydron [periplasm] + psicosyllysine(1+) [periplasm] → hydron [cytosol] + psicosyllysine(1+) [cytosol]
   Genes: GAP